Alternate Carbon and Nitrogen source, Ectoine Metabolism in an organism or community that the file does not name
Subsystem of 43142 (SBRG/Pseudomonas_putida_GEMs), a genome-scale metabolic model of an organism or community that the file does not name. It holds 4 reactions and 6 genes.
The model file names no subsystems; reactions are grouped by the subsystem or pathway that their identifiers have in BiGG, VMH, KEGG or MetaCyc, so a group may be only a fragment of its pathway.

1. ectoine hydrolase (ECTOH)
   L Ectoine + H2O → N alpha AcetylL 2 4 diaminobutyrate  (cytosol)
   Genes: PP_4432

2. N acetyl diamonbutyric acid acylase (AAC24DABA)
   N alpha AcetylL 2 4 diaminobutyrate + H2O → L-2,4-Diaminobutanoate + Acetate + H+  (cytosol)
   Genes: PP_4423

3. DABA aminotransferase (DABAAT2), EC 2.6.1.76
   L-2,4-Diaminobutanoate + 2-Oxoglutarate + H+ ⇌ L-Aspartate 4-semialdehyde + L-Glutamate  (cytosol)
   Genes: PP_2800 or PP_4223 or PP_4421

4. L aspartate semialdehyde dehydrogenase NADP (ASPSALy)
   L-Aspartate 4-semialdehyde + H2O + Nicotinamide adenine dinucleotide phosphate → L-Aspartate + 2 H+ + Nicotinamide adenine dinucleotide phosphate - reduced  (cytosol)
   Genes: PP_4422

Genes: PP_4423, PP_4422, PP_2800, PP_4223, PP_4421, PP_4432